Nucleotide interconversion in Listeria monocytogenes 4b F2365
Subsystem of AGORA 1.03 Listeria monocytogenes 4b F2365, a genome-scale metabolic model of Listeria monocytogenes 4b F2365. It holds 61 reactions and 26 genes.

1. Adenylate Kinase (ADK1), EC 2.7.4.3
   AMP + ATP ⇌ 2 ADP  (cytosol)
   Genes: 265669.14.peg.2574

2. adenylate kinase (Inorganic triphosphate) (ADK2), EC 2.7.4.3
   AMP + triphosphate(5-) ⇌ ADP + Diphosphate  (cytosol)
   Genes: 265669.14.peg.2574

3. Adentylate Kinase (GTP) (ADK3), EC 2.7.4.10, 2.7.4.4
   AMP + GTP ⇌ ADP + GDP  (cytosol)
   Genes: 265669.14.peg.2574

4. Adenylate Cyclase (ADNCYC), EC 4.6.1.1
   ATP → 3,5-cyclic AMP(1-) + Diphosphate  (cytosol)
   Genes: 265669.14.peg.980

5. ADPribose Diphosphatase (ADPRDP), EC 3.6.1.13
   ADPribose + H2O → AMP + 2 H+ + alpha-D-Ribose 5-phosphate  (cytosol)
   Genes: 265669.14.peg.1980 or 265669.14.peg.513

6. Adenylosuccinate Synthase (ADSS), EC 6.3.4.4
   L-aspartate(1-) + GTP + IMP → N6-(1,2-Dicarboxyethyl)-AMP + GDP + 2 H+ + phosphate  (cytosol)
   Genes: 265669.14.peg.66

7. 3, 5-Bisphosphate Nucleotidase (BPNT), EC 3.1.3.7, 3.1.3.97
   H2O + adenosine 3,5-bismonophosphate(4-) → AMP + phosphate  (cytosol)

8. ATPcytidine 5-Phosphotransferase (CYTDK1), EC 2.7.1.213, 2.7.1.48
   ATP + Cytidine → ADP + CMP + H+  (cytosol)
   Genes: 265669.14.peg.1508

9. cytidine kinase (GTP) (CYTDK2), EC 2.7.1.213, 2.7.1.48
   Cytidine + GTP → CMP + GDP + H+  (cytosol)
   Genes: 265669.14.peg.1508

10. Cytidylate Kinase (CMP) (CYTK1), EC 2.7.4.14, 2.7.4.25
   ATP + CMP ⇌ ADP + CDP  (cytosol)
   Genes: 265669.14.peg.1953

11. adenylate kinase (CTP) (ADK5)
   AMP + CTP ⇌ ADP + CDP  (cytosol)
   Genes: 265669.14.peg.2574

12. Nucleoside-Diphosphate Kinase (ATP:CDP) (NDPK3), EC 2.7.4.6
   ATP + CDP ⇌ ADP + CTP  (cytosol)
   Genes: 265669.14.peg.1943

13. ribonucleoside-triphosphate reductase (CTP) (RNTR3), EC 1.17.4.2
   CTP + Reduced thioredoxin → dCTP + H2O + Oxidized thioredoxin  (cytosol)
   Genes: 265669.14.peg.300

14. adenylate kinase (dCTP) (ADK8)
   AMP + dCTP ⇌ ADP + dCDP  (cytosol)
   Genes: 265669.14.peg.2574

15. Cytidylate Kinase (dCMP) (CYTK2), EC 2.7.4.13, 2.7.4.14, 2.7.4.25
   ATP + dCMP ⇌ ADP + dCDP  (cytosol)
   Genes: 265669.14.peg.1953

16. Nucleoside-Diphosphate Kinase (ATP:dCDP) (NDPK7), EC 2.7.4.6
   ATP + dCDP ⇌ ADP + dCTP  (cytosol)
   Genes: 265669.14.peg.1943

17. Ribonucleoside-Diphosphate Reductase (CDP) (RNDR3), EC 1.17.4.1
   CDP + Reduced thioredoxin → dCDP + H2O + Oxidized thioredoxin  (cytosol)
   Genes: 265669.14.peg.2173 or 265669.14.peg.2174

18. Deoxyuridine Kinase (ATP:Deoxyuridine) (DURIK1), EC 2.7.1.145, 2.7.1.21
   ATP + Deoxyuridine → ADP + dUMP + H+  (cytosol)
   Genes: 265669.14.peg.2507

19. Thymidylate Synthase (TMDS), EC 2.1.1.45
   dUMP + 5,10-Methylenetetrahydrofolate → 7,8-Dihydrofolate + dTMP  (cytosol)
   Genes: 265669.14.peg.1889

20. DTMP Kinase (DTMPK), EC 2.7.4.12, 2.7.4.13, 2.7.4.9
   ATP + dTMP → ADP + dTDP  (cytosol)
   Genes: 265669.14.peg.2661

21. adenylate kinase (dTTP) (ADK10)
   AMP + dTTP ⇌ ADP + dTDP  (cytosol)
   Genes: 265669.14.peg.2574

22. Nucleoside-Diphosphate Kinase (ATP:dTDP) (NDPK4), EC 2.7.4.6
   ATP + dTDP ⇌ ADP + dTTP  (cytosol)
   Genes: 265669.14.peg.1943

23. ATP:dUMP Phosphotransferase (URIDK3)
   ATP + dUMP ⇌ ADP + dUDP  (cytosol)
   Genes: 265669.14.peg.1323

24. adenylate kinase (dUTP) (ADK11)
   AMP + dUTP ⇌ ADP + dUDP  (cytosol)
   Genes: 265669.14.peg.2574

25. Nucleoside-Diphosphate Kinase (ATP:dUDP) (NDPK6), EC 2.7.4.6
   ATP + dUDP ⇌ ADP + dUTP  (cytosol)
   Genes: 265669.14.peg.1943

26. Deoxyuridine Phosphorylase (DURIPP), EC 2.4.2.1, 2.4.2.2, 2.4.2.3
   Deoxyuridine + phosphate ⇌ 2-Deoxy-D-ribose 1-phosphate + uracil  (cytosol)
   Genes: 265669.14.peg.2001 or (265669.14.peg.1968 or 265669.14.peg.1870)

27. IMP Dehydrogenase (IMPD), EC 1.1.1.205
   H2O + IMP + NAD+ → H+ + NADH + Xanthosine 5-phosphate  (cytosol)
   Genes: 265669.14.peg.149 or 265669.14.peg.2735

28. GMP Synthase (GMPS2), EC 6.3.5.2
   ATP + L-glutamine + H2O + Xanthosine 5-phosphate → AMP + L-glutamate(1-) + GMP + 2 H+ + Diphosphate  (cytosol)
   Genes: 265669.14.peg.1108

29. Guanylate Kinase (GMP:ATP) (GK1), EC 2.7.4.8
   ATP + GMP ⇌ ADP + GDP  (cytosol)
   Genes: 265669.14.peg.1841

30. guanylate kinase (GMPdATP) (GK2), EC 2.7.4.8
   dATP + GMP ⇌ dADP + GDP  (cytosol)
   Genes: 265669.14.peg.1841

31. adenylate kinase (dATP) (ADK7)
   AMP + dATP ⇌ ADP + dADP  (cytosol)
   Genes: 265669.14.peg.2574

32. Nucleoside-Diphosphate Kinase (ATP:dADP) (NDPK8), EC 2.7.4.6
   ATP + dADP ⇌ ADP + dATP  (cytosol)
   Genes: 265669.14.peg.1943

33. ATP:AMP Phosphotransferase Ec:2.7.4.11 (r0345)
   ATP + dAMP(2-) ⇌ ADP + dADP  (cytosol)
   Genes: 265669.14.peg.2574

34. 5-Nucleotidase (GMP) (NTD9), EC 3.1.3.5
   GMP + H2O → Guanosine + phosphate  (cytosol)
   Genes: 265669.14.peg.147

35. 5-Nucleotidase (XMP) (NTD10), EC 3.1.3.5
   H2O + Xanthosine 5-phosphate → phosphate + xanthosine  (cytosol)
   Genes: 265669.14.peg.147

36. Purine-Nucleoside Phosphorylase (Xanthosine) (PUNP7), EC 2.4.2.-, 2.4.2.1
   phosphate + xanthosine ⇌ alpha-D-Ribose 1-phosphate + Xanthine  (cytosol)
   Genes: 265669.14.peg.1968 or 265669.14.peg.1870

37. Purine-Nucleoside Phosphorylase (Adenosine) (PUNP1), EC 2.4.2.1
   Adenosine + phosphate ⇌ Adenine + alpha-D-Ribose 1-phosphate  (cytosol)
   Genes: 265669.14.peg.1968 or 265669.14.peg.1870

38. adenine deaminase (ADD), EC 3.5.4.2
   Adenine + H2O + H+ → Hypoxanthine + Ammonium  (cytosol)
   Genes: 265669.14.peg.1753

39. Nucleoside-Diphosphate Kinase (ATP:GDP) (NDPK1), EC 2.7.4.6
   ATP + GDP ⇌ ADP + GTP  (cytosol)
   Genes: 265669.14.peg.1943

40. Nucleoside-Diphosphate Kinase (ATP:UDP) (NDPK2), EC 2.7.4.6
   ATP + UDP ⇌ ADP + UTP  (cytosol)
   Genes: 265669.14.peg.1943

41. CTP Synthase (NH3) (CTPS1), EC 6.3.4.2
   ATP + Ammonium + UTP → ADP + CTP + 2 H+ + phosphate  (cytosol)
   Genes: 265669.14.peg.2521

42. UTPcytidine 5-phosphotransferase (CYTDK4)
   Cytidine + UTP → CMP + H+ + UDP  (cytosol)
   Genes: 265669.14.peg.1508

43. ribonucleoside-triphosphate reductase (UTP) (RNTR4), EC 1.17.4.2
   Reduced thioredoxin + UTP → dUTP + H2O + Oxidized thioredoxin  (cytosol)
   Genes: 265669.14.peg.300

44. Uridine triphosphate:AMP phosphotransferase (UTPATPT)
   AMP + UTP ⇌ ADP + UDP  (cytosol)
   Genes: 265669.14.peg.2574

45. 5-Nucleotidase (AMP) (NTD7), EC 3.1.3.5
   AMP + H2O → Adenosine + phosphate  (cytosol)
   Genes: 265669.14.peg.147

46. Ribonucleoside-Diphosphate Reductase (ADP) (RNDR1), EC 1.17.4.1
   ADP + Reduced thioredoxin → dADP + H2O + Oxidized thioredoxin  (cytosol)
   Genes: 265669.14.peg.2173 or 265669.14.peg.2174

47. Ribonucleoside-Diphosphate Reductase (GDP) (RNDR2), EC 1.17.4.1
   GDP + Reduced thioredoxin → dGDP + H2O + Oxidized thioredoxin  (cytosol)
   Genes: 265669.14.peg.2173 or 265669.14.peg.2174

48. adenylate kinase (dGTP) (ADK9)
   AMP + dGTP ⇌ ADP + dGDP  (cytosol)
   Genes: 265669.14.peg.2574

49. Deoxyguanylate Kinase (dGMP:ATP) (DGK1), EC 2.7.4.12, 2.7.4.13, 2.7.4.8
   ATP + dGMP ⇌ ADP + dGDP  (cytosol)
   Genes: 265669.14.peg.1841

50. Nucleoside-Diphosphate Kinase (ATP:dGDP) (NDPK5), EC 2.7.4.6
   ATP + dGDP ⇌ ADP + dGTP  (cytosol)
   Genes: 265669.14.peg.1943

51. Ribonucleoside-Diphosphate Reductase (UDP) (RNDR4), EC 1.17.4.1
   Reduced thioredoxin + UDP → dUDP + H2O + Oxidized thioredoxin  (cytosol)
   Genes: 265669.14.peg.2173 or 265669.14.peg.2174

52. ribonucleoside-triphosphate reductase (ATP) (RNTR1), EC 1.17.4.2
   ATP + Reduced thioredoxin → dATP + H2O + Oxidized thioredoxin  (cytosol)
   Genes: 265669.14.peg.300

53. ribonucleoside-triphosphate reductase (GTP) (RNTR2), EC 1.17.4.2
   GTP + Reduced thioredoxin → dGTP + H2O + Oxidized thioredoxin  (cytosol)
   Genes: 265669.14.peg.300

54. Thymidine Kinase (ATP:Thymidine) (TMDK1), EC 2.7.1.145, 2.7.1.21
   ATP + Thymidine → ADP + dTMP + H+  (cytosol)
   Genes: 265669.14.peg.2507

55. UMP Kinase (UMPK), EC 2.7.4.14, 2.7.4.22, 2.7.4.4
   ATP + UMP ⇌ ADP + UDP  (cytosol)
   Genes: 265669.14.peg.1323

56. ITPcytidine 5-phosphotransferase (CYTDK3)
   Cytidine + ITP(3-) → CMP + H+ + IDP(3-)  (cytosol)
   Genes: 265669.14.peg.1953

57. Nucleoside-Diphosphate Kinase (ATP:IDP) (NDPK9), EC 2.7.4.6
   ATP + IDP(3-) ⇌ ADP + ITP(3-)  (cytosol)
   Genes: 265669.14.peg.1943

58. Deoxyadenosine Kinase (DADNK), EC 2.7.1.145, 2.7.1.74, 2.7.1.76
   ATP + 2-deoxyadenosine → ADP + dAMP(2-) + H+  (cytosol)
   Genes: 265669.14.peg.1716 and 265669.14.peg.1716

59. 5-Nucleotidase (dAMP) (NTD6), EC 3.1.3.5, 3.1.3.89
   dAMP(2-) + H2O → 2-deoxyadenosine + phosphate  (cytosol)
   Genes: 265669.14.peg.147

60. 5-Nucleotidase (dGMP) (NTD8), EC 3.1.3.5, 3.1.3.89
   dGMP + H2O → Deoxyguanosine + phosphate  (cytosol)
   Genes: 265669.14.peg.147

61. ATP:Deoxyguanosine 5-Phosphotransferase (r0456)
   ATP + Deoxyguanosine → ADP + dGMP + H+  (cytosol)
   Genes: 265669.14.peg.1716 and 265669.14.peg.1716

Genes: 265669.14.peg.1753, 265669.14.peg.2574, 265669.14.peg.980, 265669.14.peg.1980, 265669.14.peg.513, 265669.14.peg.66, 265669.14.peg.2521, 265669.14.peg.1508, 265669.14.peg.1953, 265669.14.peg.1716, 265669.14.peg.1841, 265669.14.peg.2661, 265669.14.peg.2507, 265669.14.peg.2001, 265669.14.peg.1968, 265669.14.peg.1870, 265669.14.peg.1108, 265669.14.peg.149, 265669.14.peg.2735, 265669.14.peg.1943, 265669.14.peg.147, 265669.14.peg.2173, 265669.14.peg.2174, 265669.14.peg.300, 265669.14.peg.1889, 265669.14.peg.1323